Alanine and aspartate metabolism in Escherichia coli FDA506
Subsystem of AGORA2 Escherichia coli FDA506, a genome-scale metabolic model of Escherichia coli FDA506, version 2.01. It holds 14 reactions and 19 genes.

1. Alanine Racemase (ALAR), EC 5.1.1.1
   L-alanine ⇌ D-alanine  (cytosol)
   Genes: 1005474.3.112.peg or 1005474.3.2141.peg

2. D-alanine--D-alanine ligase (EC 6.3.2.4) (ALAALA)
   2 D-alanine + ATP → ADP + D-Alanyl-D-alanine + proton + hydrogenphosphate  (cytosol)

3. D-Amino acid dehydrogenase (DAAD), EC 1.4.99.1
   D-alanine + Flavin adenine dinucleotide oxidized + Water → Flavin adenine dinucleotide reduced + Ammonium + Pyruvate  (cytosol)
   Genes: WP_001266908.1 or BE93_RS14875

4. N-Acetyl-L-Aspartate Amidohydrolase (NACASPAH), EC 3.5.1.15
   N-acetyl-L-aspartate(2-) + Water → Acetate + L-aspartate  (cytosol)
   Genes: BE93_RS11590

5. Argininosuccinate Synthase (ARGSS), EC 6.3.4.5
   L-aspartate + ATP + L-citrulline → AMP + N(omega)-(L-Arginino)succinate + proton + Diphosphate  (cytosol)
   Genes: 1005474.3.4420_23.peg

6. Argininosuccinate Lyase (ARGSL), EC 4.3.2.1
   N(omega)-(L-Arginino)succinate ⇌ L-arginine + Fumarate  (cytosol)
   Genes: 1005474.3.2064_25.peg or 1005474.3.5311_26.peg

7. Asparagine Synthase (Glutamine-Hydrolysing) (ASNS1), EC 6.3.5.4
   L-aspartate + ATP + L-glutamine + Water → AMP + L-asparagine + L-glutamate + proton + Diphosphate  (cytosol)
   Genes: 1005474.3.1257_11.peg

8. L Aspartate ammonia ligase ADP forming (ASPNH4L)
   L-aspartate + ATP + Ammonium ⇌ ADP + L-asparagine + proton + hydrogenphosphate  (cytosol)
   Genes: BE93_RS05270

9. L-Asparagine:hydroxylamine gamma-aspartyltransferase (HAGAT)
   L-asparagine + proton + Hydroxylamine ⇌ L-Aspartylhydroxamate + Ammonium  (cytosol)
   Genes: WP_000785835.1

10. L-Asparagine Amidohydrolase / Cyanoamino Acid Metabolism / Nitrogen Metabolism Ec:3.5.1.1 Ec:3.5.1.38 (r0127)
   L-asparagine + Water → L-aspartate + Ammonium  (cytosol)
   Genes: 1005474.3.2828_16.peg or 1005474.3.4196_15.peg

11. asparagine synthetase (ASNS2), EC 6.3.1.1
   L-aspartate + ATP + Ammonium → AMP + L-asparagine + proton + Diphosphate  (cytosol)
   Genes: 1005474.3.5088.peg

12. L-aspartase (ASPT), EC 4.3.1.1
   L-aspartate → Fumarate + Ammonium  (cytosol)
   Genes: WP_000069437.1 or BE93_RS23695

13. Aspartate Transaminase (ASPTA), EC 2.6.1.1
   2-Oxoglutarate + L-aspartate ⇌ L-glutamate + Oxaloacetate  (cytosol)
   Genes: 1005474.3.1572.peg

14. threo-3-hydroxy-L-aspartate ammonia-lyase (THAAL)
   threo-3-Hydroxy-L-aspartate ⇌ Ammonium + Oxaloacetate  (cytosol)
   Genes: WP_000695035.1 or BE93_RS18760

Genes: 1005474.3.112.peg, 1005474.3.2141.peg, 1005474.3.2064_25.peg, 1005474.3.5311_26.peg, 1005474.3.4420_23.peg, 1005474.3.1257_11.peg, 1005474.3.5088.peg, BE93_RS05270, WP_000069437.1, BE93_RS23695, 1005474.3.1572.peg, WP_001266908.1, BE93_RS14875, WP_000785835.1, BE93_RS11590, WP_000695035.1, BE93_RS18760, 1005474.3.2828_16.peg, 1005474.3.4196_15.peg